One subsystem of AGORA2 Salmonella enterica subsp enterica serovar Agona str 63 H 87, a genome-scale metabolic model of Salmonella enterica subsp enterica serovar Agona str 63 H 87, version 2.01: 6 reactions and 4 genes.

1. UDP-apiose:apigenin 7-O-beta-D-glucoside 2-O-beta-D-apiofuranosyltransferase
   Apigenin 7-O-beta-D-glucoside + UDP-apiose ⇌ Apigenin 7-O-[beta-D-apiosyl-(1->2)-beta-D-glucoside] + H+ + UDP  (cytosol)
   Genes: SA63_RS05475

2. arabinotriose arabinosidase, periplasmatic
   Arabinotriose + 2 H2O → 3 L-arabinose  (periplasm)

3. ATP:L-arabinose 1-phosphotransferase
   L-arabinose + ATP ⇌ ADP + beta-L-Arabinose 1-phosphate  (cytosol)
   Genes: SA63_RS19295 or WP_000143953.1

4. a-galactosidase (melibiose), EC 3.2.1.22
   H2O + Melibiose → D-Galactose + D-glucose  (cytosol)
   Genes: SA63_RS11325
   MetaNetX MNXR93706

5. a-galactosidase (stachyose), EC 3.2.1.22
   H2O + Stachyose ⇌ D-Galactose + Raffinose  (cytosol)
   Genes: SA63_RS11325
   MetaNetX MNXR35877

6. Raffinose galactohydrolase, EC 3.2.1.22
   H2O + Raffinose → D-Galactose + Sucrose  (cytosol)
   Genes: SA63_RS11325
   MetaNetX MNXR32322

Genes: SA63_RS05475, SA63_RS19295, WP_000143953.1, SA63_RS11325

Subsystem: Plant polysaccharide degradation